One subsystem of Generated by homology with MetaCyc database (JunGeng/Microbiota-D3), a genome-scale metabolic model of an organism or community that the file does not name: 5 reactions and 8 genes.

reaction | equation | compartment | EC | gene rule | PMID
1-deoxy-D-xylulose-5-phosphate synthase;1-deoxy-D-xylulose 5-phosphate synthase;1-deoxyxylulose-5-phosphate synthase | D-glyceraldehyde 3-phosphate + H+ + pyruvate → CO2 + 1-deoxy-D-xylulose 5-phosphate | system | 2.2.1.7 | WP_004605981.1 or WP_004606406.1 or WP_004607178.1 or WP_130574647.1 | -
thiazole synthase;1-deoxy-D-xylulose 5-phosphate:thiol sulfurtransferase | 2-iminoacetate + 1-deoxy-D-xylulose 5-phosphate + C-terminal Gly-NH-CH(2)-C(O)SH residue → 2-[(2R,5Z)-2-carboxy-4-methylthiazol-5(2H)-ylidene]ethyl phosphate + C-terminal Gly-Gly residue + 2 H2O | system | 2.8.1.10 | WP_004605006.1 | 14567704
2-iminoacetate synthase | NADPH + S-Adenosyl-L-methionine + L-tyrosine → 5'-deoxyadenosine + 4-methylphenol + 2-iminoacetate + L-methionine + NADP+ + H+ | system | 4.1.99.19 | WP_004605007.1 | 17403671
cysteine desulfurase;L-cysteine:[protein cysteine] sulfurtransferase | L-cysteine + -Cys- → L-alanine + C15812 | system | - | WP_004604743.1 or WP_004606764.1 | -
cysteine :[Thil sulfur-protein cysteine] sulfurtransferase | C15812 + Sulfur-Carrier-Proteins-ThiI → -Cys- + C15812 | system | - | WP_004606764.1 | 12714048

Subsystem: thiazole biosynthesis I (facultative anaerobic bacteria)